A KEGG organism pathway
Organism: Proteus mirabilis HI4320 (Prokaryotes > Bacteria > Enterobacteria > Proteus)
Derived from the reference map by orthology, which does not show that the pathway is active here.

[Genes]
wecA (PMI3316): undecaprenyl-phosphate alpha-N-acetylglucosaminyl 1-phosphate transferase [K02851; EC 2.7.8.33, 2.7.8.35]

Name of this pathway: O-Antigen repeat unit biosynthesis - Proteus mirabilis HI4320
KEGG pathway pmr00542
Class: Metabolism > Glycan biosynthesis and metabolism
